One subsystem of 1946118.0 (lanl/friendlyNets), a genome-scale metabolic model of Blautia sp. UBA2945: 9 reactions and 7 genes.
The model file names no subsystems; reactions are grouped by the subsystem or pathway that their identifiers have in BiGG, VMH, KEGG or MetaCyc, so a group may be only a fragment of its pathway.

1. ATP:4-amino-5-hydroxymethyl-2-methylpyrimidine 5-phosphotransferase, EC 2.7.1.49
   Toxopyrimidine + ATP => 4-Amino-5-phosphomethyl-2-methylpyrimidine + ADP + H+  (cytosol)
   Genes: WP_021651453.1

2. ATP:4-amino-2-methyl-5-phosphomethylpyrimidine phosphotransferase, EC 2.7.4.7
   ATP + H+ + 4-Amino-5-phosphomethyl-2-methylpyrimidine => ADP + 4-Amino-2-methyl-5-diphosphomethylpyrimidine  (cytosol)
   Genes: WP_021651453.1

3. 2-methyl-4-amino-5-hydroxymethylpyrimidine-diphosphate:4-methyl-5-(2-phosphoethyl)-thiazole 2-methyl-4-aminopyridine-5-methenyltransferase, EC 2.5.1.3
   4-Methyl-5--2-phosphoethyl-thiazole + 4-Amino-2-methyl-5-diphosphomethylpyrimidine => Thiamine phosphate + PPi  (cytosol)
   Genes: WP_044961924.1

4. ATP:thiamin-phosphate phosphotransferase, EC 2.7.4.16
   ATP + H+ + Thiamine phosphate => ADP + TPP  (cytosol)
   Genes: WP_021651799.1

5. thiamine-phosphate diphosphorylase, EC 2.5.1.3
   2-(2-Carboxy-4-methylthiazol-5-yl)ethyl phosphate + 2 H+ + 4-Amino-2-methyl-5-diphosphomethylpyrimidine => CO2 + PPi + Thiamine phosphate  (cytosol)
   Genes: WP_044961924.1

6. thiC (gene name), EC 4.1.99.17
   S-Adenosyl-L-methionine + AIR <=> CO + Formate + L-Methionine + H+ + 4-Amino-5-phosphomethyl-2-methylpyrimidine + 5'-Deoxyadenosine  (cytosol)
   Genes: WP_022426187.1

7. ATP:thiamine diphosphotransferase, EC 2.7.6.2
   Thiamin + ATP => TPP + AMP + H+  (cytosol)
   Genes: WP_021651620.1

8. 1-Deoxy-D-xylulose-5-phosphate pyruvate-lyase (carboxylating), EC 2.2.1.7
   Pyruvate + H+ + Glyceraldehyde3-phosphate => CO2 + 1-deoxy-D-xylulose5-phosphate  (cytosol)
   Genes: WP_021650689.1

9. ATP:4-methyl-5-(2-hydroxyethyl)-thiazole 2-phosphotransferase, EC 2.7.1.50
   4-Methyl-5--2-hydroxyethyl-thiazole + ATP => ADP + H+ + 4-Methyl-5--2-phosphoethyl-thiazole  (cytosol)
   Genes: WP_021652219.1

Genes: WP_044961924.1, WP_021651453.1, WP_021651620.1, WP_021650689.1, WP_021652219.1, WP_021651799.1, WP_022426187.1

Subsystem: Thiamine metabolism